One subsystem of 1352.8996 (emmamglass/Bacterial_Pathogens_GENRE_Database), a genome-scale metabolic model of Enterococcus faecium: 17 reactions and 15 genes.
The model file names no subsystems; reactions are grouped by the subsystem or pathway that their identifiers have in BiGG, VMH, KEGG or MetaCyc, so a group may be only a fragment of its pathway.
Gene identifiers with a prefix, such as ldn:H9L06_03475, appear to be sequence matches in KEGG and can belong to other species.

reaction | equation | compartment | EC | gene rule | PMID
R05614 | 2-Octaprenyl-3-methyl-5-hydroxy-6-methoxy-1,4-benzoquinone + S-Adenosyl-L-methionine ⇌ Ubiquinone-8 + S-Adenosyl-homocysteine + 3 H+ | cytosol | 2.1.1.64 | ldn:H9L06_03475 or iva:Isova_2413 or dori:FH5T_20365 | -
S-Adenosyl-L-Methionine:3-(All-Trans-Octaprenyl)Benzene-1,2-Diol 2-O-Methyltransferase | 2-Octaprenyl-6-hydroxyphenol + S-Adenosyl-L-methionine ⇌ 2-Octaprenyl-6-methoxyphenol + S-Adenosyl-homocysteine + H+ | cytosol | 2.1.1.222 | ldn:H9L06_03475 or iva:Isova_2413 or dori:FH5T_20365 | -
S-Adenosyl-L-Methionine:3-Polyprenylcatechol 1-O-Methyltransferase; | 3-Polyprenylcatechol + S-Adenosyl-L-methionine ⇌ 2-Polyprenyl-6-methoxyphenol + S-Adenosyl-homocysteine + H+ | cytosol | 2.1.1.-, 2.1.1.222 | ldn:H9L06_03475 or iva:Isova_2413 or dori:FH5T_20365 | -
R08781 | 2-Polyprenyl-3-methyl-5-hydroxy-6-methoxy-1,4-benzoquinone + S-Adenosyl-L-methionine ⇌ Q + S-Adenosyl-homocysteine | cytosol | 2.1.1.114, 2.1.1.64 | ldn:H9L06_03475 or iva:Isova_2413 or dori:FH5T_20365 | -
R08774 | 2-Polyprenyl-6-methoxy-1,4-benzoquinone + S-Adenosyl-L-methionine ⇌ 2-Polyprenyl-3-methyl-6-methoxy-1,4-benzoquinone + S-Adenosyl-homocysteine + H+ | cytosol | 2.1.1.201 | efc:EFAU004_02307 or bvo:Pan97_16160 | -
S-Adenosyl-L-Methione:Demethylmenaquinone Methyltransferase | S-Adenosyl-L-methionine + 2dmmq7 ⇌ S-Adenosyl-homocysteine + H+ + mql7 | cytosol | 2.1.1.163 | efc:EFAU004_02307 or bvo:Pan97_16160 | -
S-adenosyl-L-methione:demethylmenaquinol methyltransferase | Demethylmenaquinol + S-Adenosyl-L-methionine ⇌ S-Adenosyl-homocysteine + H+ + Menaquinol | cytosol | 2.1.1.163 | efc:EFAU004_02307 or bvo:Pan97_16160 | -
Nadh:Menaquinone Oxidoreductase | mql7 + NADH + H+ ⇌ Menaquinol + NAD | cytosol | 1.6.5.2 | cvi:CV_0290 or efc:EFAU004_02679 or dgi:Desgi_2643 | -
4-hydroxy-3-polyprenylbenzoate carboxy-lyase | 2-Polyprenylphenol + CO2 ⇌ 4-Hydroxy-3-polyprenylbenzoate + H+ | cytosol | 4.1.1.- | tfr:BR63_07750 or kpn:KPN_01161 | -
rxn04673 | 1-4-Dihydroxy-2-naphthoate + Phytyl diphosphate → Demethylphylloquinone + CO2 + PPi + 2 H+ | cytosol | 2.5.1.- | efau:EFAU085_02903 | -
rxn04674 | S-Adenosyl-L-methionine + Demethylphylloquinone → S-Adenosyl-homocysteine + H+ + Vitamin K1 | cytosol | 2.1.1.163 | efc:EFAU004_02307 or bvo:Pan97_16160 | -
Nadh:Phylloquinone Oxidoreductase | Vitamin K1 + AH2 ⇌ A + Phytonadiol | cytosol | 1.6.5.2 | cvi:CV_0290 or efc:EFAU004_02679 or dgi:Desgi_2643 | -
4-Hydroxybenzoyl-CoA hydrolase | 4-Hydroxybenzoyl-CoA + H2O → CoA + H+ + 4-Hydroxybenzoate | cytosol | 3.1.2.23 | bcu:BCAH820_3039 | -
Tyrosine Transaminase | 2-Oxoglutarate + L-Tyrosine ⇌ L-Glutamate + p-hydroxyphenylpyruvate | cytosol | 2.6.1.1, 2.6.1.5, 2.6.1.57 | mdv:C5Q96_00430 or thq:T2812B_07765 | -
rxn03397_c | 2-Octaprenyl-6-methoxy-1,4-benzoquinone + S-Adenosyl-L-methionine → 2-Octaprenyl-3-methyl-6-methoxy-1,4-benzoquinone + S-Adenosyl-homocysteine + H+ | cytosol | 2.1.1.201 | efc:EFAU004_02307 or bvo:Pan97_16160 | -
RXN-2562 | delta-Tocopherol + S-Adenosyl-L-methionine → beta-Tocopherol + S-Adenosyl-homocysteine + H+ | cytosol | 2.1.1.95 | plp:Ple7327_2620 | -
S-adenosyl-L-methionine:gamma-tocopherol 5-O-methyltransferase | gamma-Tocopherol + S-Adenosyl-L-methionine → Vitamin E + S-Adenosyl-homocysteine + H+ | cytosol | 2.1.1.95 | plp:Ple7327_2620 | -

Subsystem: Ubiquinone and other terpenoid-quinone biosynthesis